A KEGG organism pathway
Organism: Staphylococcus saprophyticus (Prokaryotes > Bacteria > Bacilli > Staphylococcus)
Genes are placed on KEGG's reference pathway by orthology. The organism may not use every step.

## Reaction sequence 1
(1) beta-D-Glucose 6-phosphate => D-Glucono-1,5-lactone 6-phosphate. beta-D-Glucose 6-phosphate + NADP+ <=> D-Glucono-1,5-lactone 6-phosphate + NADPH + H+ (R02736, EC 1.1.1.363, 1.1.1.49). Catalysed by glucose-6-phosphate 1-dehydrogenase: SSP1248. Alternatively: beta-D-Glucose 6-phosphate + NAD+ <=> D-Glucono-1,5-lactone 6-phosphate + NADH + H+ (R10907, EC 1.1.1.363). Catalysed by glucose-6-phosphate 1-dehydrogenase: SSP1248.
(2) D-Glucono-1,5-lactone 6-phosphate => 6-Phospho-D-gluconate. D-Glucono-1,5-lactone 6-phosphate + H2O <=> 6-Phospho-D-gluconate (R02035, EC 3.1.1.31). Catalysed by 6-phosphogluconolactonase: SSP0869.
(3) 6-Phospho-D-gluconate => D-Ribulose 5-phosphate. 6-Phospho-D-gluconate + NADP+ <=> D-Ribulose 5-phosphate + CO2 + NADPH + H+ (R01528, EC 1.1.1.44). Catalysed by 6-phosphogluconate dehydrogenase: SSP1244. Alternatively: 6-Phospho-D-gluconate + NAD+ <=> D-Ribulose 5-phosphate + CO2 + NADH + H+ (R10221, EC 1.1.1.343). Catalysed by 6-phosphogluconate dehydrogenase: SSP1244.
(4) D-Ribulose 5-phosphate <=> D-Xylulose 5-phosphate (R01529, EC 5.1.3.1). Catalysed by ribulose-phosphate 3-epimerase: SSP1550.
(5) From the product of step 3: D-Ribulose 5-phosphate <=> D-Ribose 5-phosphate. D-Ribose 5-phosphate <=> D-Ribulose 5-phosphate (R01056, EC 5.3.1.6). Catalysed by ribose 5-phosphate isomerase A: SSP0568; ribose 5-phosphate isomerase B: SSP0527.
(6) D-Ribose 5-phosphate + D-Xylulose 5-phosphate <=> Sedoheptulose 7-phosphate + D-Glyceraldehyde 3-phosphate. Sedoheptulose 7-phosphate + D-Glyceraldehyde 3-phosphate <=> D-Ribose 5-phosphate + D-Xylulose 5-phosphate (R01641, EC 2.2.1.1). Catalysed by transketolase: SSP1416.
(7) Sedoheptulose 7-phosphate + D-Glyceraldehyde 3-phosphate <=> D-Erythrose 4-phosphate + D-Fructose 6-phosphate (R08575, EC 2.2.1.2). Catalysed by transaldolase: SSP0982.
(8) D-Erythrose 4-phosphate + D-Xylulose 5-phosphate <=> D-Fructose 6-phosphate + D-Glyceraldehyde 3-phosphate. D-Fructose 6-phosphate + D-Glyceraldehyde 3-phosphate <=> D-Erythrose 4-phosphate + D-Xylulose 5-phosphate (R01067, EC 2.2.1.1). Catalysed by transketolase: SSP1416.
(9) D-Fructose 6-phosphate <=> alpha-D-Glucose 6-phosphate. alpha-D-Glucose 6-phosphate <=> D-Fructose 6-phosphate (R13199, EC 5.3.1.9). Catalysed by glucose-6-phosphate isomerase: SSP1813.
(10) alpha-D-Glucose 6-phosphate <=> beta-D-Glucose 6-phosphate (R02739, EC 5.3.1.9). Catalysed by glucose-6-phosphate isomerase: SSP1813.

## Reaction sequence 2
(1) alpha-D-Glucose => alpha-D-Glucose 6-phosphate. ATP + alpha-D-Glucose <=> ADP + alpha-D-Glucose 6-phosphate (R01786, EC 2.7.1.2). Catalysed by glucokinase: SSP1209.
(2) alpha-D-Glucose 6-phosphate <=> D-Fructose 6-phosphate. Reaction R13199 (SSP1813), as in step 9 of reaction sequence 1.
(3) D-Fructose 6-phosphate => D-Fructose 1,6-bisphosphate. ATP + D-Fructose 6-phosphate <=> ADP + D-Fructose 1,6-bisphosphate (R00756, EC 2.7.1.11). Catalysed by 6-phosphofructokinase 1: SSP1068.
(4) D-Fructose 1,6-bisphosphate <=> Glycerone phosphate + D-Glyceraldehyde 3-phosphate (R01068, EC 4.1.2.13). Catalysed by fructose-bisphosphate aldolase, class I: SSP0191; fructose-bisphosphate aldolase, class II: SSP0759.
(5) Glycerone phosphate <=> D-Glyceraldehyde 3-phosphate. D-Glyceraldehyde 3-phosphate <=> Glycerone phosphate (R01015, EC 5.3.1.1). Catalysed by triosephosphate isomerase (TIM): SSP1914.
(6) D-Glyceraldehyde 3-phosphate <=> 3-Phospho-D-glyceroyl phosphate. D-Glyceraldehyde 3-phosphate + Orthophosphate + NAD+ <=> 3-Phospho-D-glyceroyl phosphate + NADH + H+ (R01061, EC 1.2.1.12, 1.2.1.59). Catalysed by glyceraldehyde 3-phosphate dehydrogenase (phosphorylating): SSP1916; glyceraldehyde-3-phosphate dehydrogenase (NAD(P)+) (phosphorylating): SSP1078. Alternatively: D-Glyceraldehyde 3-phosphate + Orthophosphate + NADP+ <=> 3-Phospho-D-glyceroyl phosphate + NADPH + H+ (R01063, EC 1.2.1.59). Catalysed by glyceraldehyde-3-phosphate dehydrogenase (NAD(P)+) (phosphorylating): SSP1078.
(7) 3-Phospho-D-glyceroyl phosphate <=> 3-Phospho-D-glycerate. ATP + 3-Phospho-D-glycerate <=> ADP + 3-Phospho-D-glyceroyl phosphate (R01512, EC 2.7.2.3). Catalysed by phosphoglycerate kinase: SSP1915.
(8) 3-Phospho-D-glycerate <=> 2-Phospho-D-glycerate. 2-Phospho-D-glycerate <=> 3-Phospho-D-glycerate (R01518, EC 5.4.2.11, 5.4.2.12). Catalysed by 2,3-bisphosphoglycerate-dependent phosphoglycerate mutase: SSP0483, SSP2337; 2,3-bisphosphoglycerate-independent phosphoglycerate mutase: SSP1913.
(9) 2-Phospho-D-glycerate <=> Phosphoenolpyruvate. 2-Phospho-D-glycerate <=> Phosphoenolpyruvate + H2O (R00658, EC 4.2.1.11). Catalysed by enolase 1/2/3: SSP1912.
(10) Phosphoenolpyruvate => Pyruvate. ATP + Pyruvate <=> ADP + Phosphoenolpyruvate (R00200, EC 2.7.1.40). Catalysed by pyruvate kinase: SSP1069.

## Reaction sequence 3
(1) Acetyl-CoA + Oxaloacetate <=> Citrate. Citrate + CoA <=> Acetyl-CoA + H2O + Oxaloacetate (R00351, EC 2.3.3.5). Catalysed by 2-methylcitrate synthase: SSP1071.
(2) Citrate => Isocitrate. Citrate <=> cis-Aconitate + H2O (R01325, EC 4.2.1.3). Catalysed by aconitate hydratase A / 2-methylisocitrate dehydratase: SSP1408. Then: Isocitrate <=> cis-Aconitate + H2O (R01900, EC 4.2.1.3). Catalysed by aconitate hydratase A / 2-methylisocitrate dehydratase: SSP1408. Alternatively: Citrate <=> Isocitrate (R01324, EC 4.2.1.3). Catalysed by aconitate hydratase A / 2-methylisocitrate dehydratase: SSP1408.
(3) Isocitrate => 2-Oxoglutarate. Isocitrate + NADP+ <=> Oxalosuccinate + NADPH + H+ (R01899, EC 1.1.1.42). Catalysed by isocitrate dehydrogenase: SSP1072. Then: Oxalosuccinate <=> 2-Oxoglutarate + CO2 (R00268, EC 1.1.1.42). Catalysed by isocitrate dehydrogenase: SSP1072. Alternatively: Isocitrate + NADP+ <=> 2-Oxoglutarate + CO2 + NADPH + H+ (R00267, EC 1.1.1.42). Catalysed by isocitrate dehydrogenase: SSP1072.
(4) 2-Oxoglutarate + Enzyme N6-(lipoyl)lysine => [Dihydrolipoyllysine-residue succinyltransferase] S-succinyldihydrolipoyllysine. 2-Oxoglutarate + Thiamin diphosphate <=> 3-Carboxy-1-hydroxypropyl-ThPP + CO2 (R00621, EC 1.2.4.2). Catalysed by 2-oxoglutarate dehydrogenase E1 component: SSP1325. Then: 3-Carboxy-1-hydroxypropyl-ThPP + Enzyme N6-(lipoyl)lysine <=> [Dihydrolipoyllysine-residue succinyltransferase] S-succinyldihydrolipoyllysine + Thiamin diphosphate (R03316, EC 1.2.4.2). Catalysed by 2-oxoglutarate dehydrogenase E1 component: SSP1325. Alternatively: 2-Oxoglutarate + Enzyme N6-(lipoyl)lysine <=> [Dihydrolipoyllysine-residue succinyltransferase] S-succinyldihydrolipoyllysine + CO2 (R01700, EC 1.2.4.2). Catalysed by 2-oxoglutarate dehydrogenase E1 component: SSP1325.
(5) [Dihydrolipoyllysine-residue succinyltransferase] S-succinyldihydrolipoyllysine => Succinyl-CoA + Enzyme N6-(dihydrolipoyl)lysine. Succinyl-CoA + Enzyme N6-(dihydrolipoyl)lysine <=> CoA + [Dihydrolipoyllysine-residue succinyltransferase] S-succinyldihydrolipoyllysine (R02570, EC 2.3.1.61). Catalysed by 2-oxoglutarate dehydrogenase E2 component (dihydrolipoamide succinyltransferase): SSP1326.
(6) Enzyme N6-(dihydrolipoyl)lysine => Enzyme N6-(lipoyl)lysine. Enzyme N6-(dihydrolipoyl)lysine + NAD+ <=> Enzyme N6-(lipoyl)lysine + NADH + H+ (R07618, EC 1.8.1.4). Catalysed by dihydrolipoyl dehydrogenase: SSP1237, SSP1693.
Alternative to steps 4-5: 2-Oxoglutarate <=> Succinyl-CoA. 2 Reduced ferredoxin + Succinyl-CoA + CO2 + 2 H+ <=> 2 Oxidized ferredoxin + 2-Oxoglutarate + CoA (R01197, EC 1.2.7.11, 1.2.7.3). Catalysed by 2-oxoglutarate/2-oxoacid ferredoxin oxidoreductase subunit alpha: SSP1476; 2-oxoglutarate/2-oxoacid ferredoxin oxidoreductase subunit beta: SSP1475.
(7) Succinyl-CoA <=> Succinate. ATP + Succinate + CoA <=> ADP + Orthophosphate + Succinyl-CoA (R00405, EC 6.2.1.5). Catalysed by succinyl-CoA synthetase alpha subunit: SSP1520; succinyl-CoA synthetase beta subunit: SSP1521.
(8) Succinate <=> Fumarate. Quinone + Succinate <=> Hydroquinone + Fumarate (R02164, EC 1.3.5.1). Catalysed by succinate dehydrogenase flavoprotein subunit: SSP1647; succinate dehydrogenase iron-sulfur subunit: SSP1646; succinate dehydrogenase cytochrome b subunit: SSP1648.
(9) Fumarate <=> (S)-Malate. (S)-Malate <=> Fumarate + H2O (R01082, EC 4.2.1.2). Catalysed by fumarate hydratase, class II: SSP0944.
(10) (S)-Malate => Oxaloacetate. (S)-Malate + NAD+ <=> Oxaloacetate + NADH + H+ (R00342, EC 1.1.1.37). Catalysed by malate dehydrogenase: SSP2027. Alternatively: (S)-Malate + Quinone <=> Oxaloacetate + Hydroquinone (R00361, EC 1.1.5.4). Catalysed by malate dehydrogenase (quinone): SSP0081, SSP0156, SSP0539.

## Reaction sequence 4
(1) D-Ribulose 5-phosphate + Formaldehyde <=> D-arabino-Hex-3-ulose 6-phosphate (R05338, EC 4.1.2.43). Catalysed by 3-hexulose-6-phosphate synthase: SSP1619, SSP1626, SSP2148.
(2) D-arabino-Hex-3-ulose 6-phosphate <=> D-Fructose 6-phosphate (R05339, EC 5.3.1.27). Catalysed by 6-phospho-3-hexuloisomerase: SSP1618, SSP2147.
(3) D-Fructose 6-phosphate => D-Fructose 1,6-bisphosphate. Reaction R00756 (SSP1068), as in step 3 of reaction sequence 2.
(4) D-Fructose 1,6-bisphosphate <=> D-Glyceraldehyde 3-phosphate. Reaction R01068 (SSP0191, SSP0759), as in step 4 of reaction sequence 2.

## Reaction sequence 5
(1) Glycine + Lipoylprotein <=> [Protein]-S8-aminomethyldihydrolipoyllysine + CO2 (R03425, EC 1.4.4.2). Catalysed by glycine cleavage system P protein (glycine dehydrogenase) subunit 1: SSP1219; glycine cleavage system P protein (glycine dehydrogenase) subunit 2: SSP1220.
(2) [Protein]-S8-aminomethyldihydrolipoyllysine + Tetrahydrofolate <=> Dihydrolipoylprotein + 5,10-Methylenetetrahydrofolate + Ammonia (R04125, EC 2.1.2.10). Catalysed by glycine cleavage system T protein (aminomethyltransferase): SSP1218.
(3) Dihydrolipoylprotein => Lipoylprotein. Dihydrolipoylprotein + NAD+ <=> Lipoylprotein + NADH + H+ (R03815, EC 1.8.1.4). Catalysed by dihydrolipoyl dehydrogenase: SSP1237, SSP1693.
(4) From the substrate of step 2: Glycine + Tetrahydrofolate => Ammonia + 5,10-Methylenetetrahydrofolate. Glycine + Tetrahydrofolate + NAD+ <=> 5,10-Methylenetetrahydrofolate + Ammonia + CO2 + NADH + H+ (R01221, EC 1.4.1.27). Catalysed by glycine cleavage system P protein (glycine dehydrogenase) subunit 1: SSP1219; glycine cleavage system P protein (glycine dehydrogenase) subunit 2: SSP1220; dihydrolipoyl dehydrogenase: SSP1237, SSP1693; glycine cleavage system T protein (aminomethyltransferase): SSP1218; glycine cleavage system H protein: SSP1869.

## Reaction sequence 6
(1) L-Serine => O-Acetyl-L-serine. L-Serine + Acetyl-CoA <=> O-Acetyl-L-serine + CoA (R00586, EC 2.3.1.30). Catalysed by serine O-acetyltransferase: SSP2227.
(2) O-Acetyl-L-serine + Hydrogen sulfide => L-Cysteine. O-Acetyl-L-serine + Hydrogen sulfide <=> L-Cysteine + Acetate (R00897, EC 2.5.1.47). Catalysed by cysteine synthase: SSP2243.

## Reaction sequence 7
(1) Acetyl-CoA <=> Acetyl phosphate. Acetyl-CoA + Orthophosphate <=> CoA + Acetyl phosphate (R00230, EC 2.3.1.8). Catalysed by phosphate acetyltransferase: SSP2124.
(2) Acetyl phosphate <=> Acetate. ATP + Acetate <=> ADP + Acetyl phosphate (R00315, EC 2.7.2.1). Catalysed by acetate kinase: SSP1054.

## Reaction sequence 8 (genes listed for only part of it)
(1) Acetyl-CoA <=> Pyruvate. 2 Reduced ferredoxin + Acetyl-CoA + CO2 + 2 H+ <=> 2 Oxidized ferredoxin + Pyruvate + CoA (R01196, EC 1.2.7.11). Catalysed by 2-oxoglutarate/2-oxoacid ferredoxin oxidoreductase subunit alpha: SSP1476; 2-oxoglutarate/2-oxoacid ferredoxin oxidoreductase subunit beta: SSP1475.
(2) Pyruvate => Phosphoenolpyruvate. ATP + Pyruvate + Orthophosphate <=> AMP + Phosphoenolpyruvate + Diphosphate (R00206, EC 2.7.9.1). Catalysed by pyruvate, orthophosphate dikinase: SSP0180.
(3) Phosphoenolpyruvate => Oxaloacetate. Reaction R00345. No gene is listed for this step.
Alternative to steps 2-3: Pyruvate => Oxaloacetate. ATP + Pyruvate + HCO3- <=> ADP + Orthophosphate + Oxaloacetate (R00344, EC 6.4.1.1). Catalysed by pyruvate carboxylase: SSP1675.
(4) Oxaloacetate <=> (S)-Malate. Reaction R00342 (SSP2027), as in step 10 of reaction sequence 3.
(5) (S)-Malate <=> Fumarate. Reaction R01082 (SSP0944), as in step 9 of reaction sequence 3.
(6) Fumarate <=> Succinate. Reaction R02164 (SSP1647, SSP1646, SSP1648), as in step 8 of reaction sequence 3.
(7) Succinate <=> Succinyl-CoA. Reaction R00405 (SSP1520, SSP1521), as in step 7 of reaction sequence 3.
(8) Succinyl-CoA <=> 2-Oxoglutarate. Reaction R01197 (SSP1476, SSP1475), as in the alternative to steps 4-5 of reaction sequence 3.
(9) 2-Oxoglutarate <=> Isocitrate. Reaction R00267 (SSP1072), as in step 3 of reaction sequence 3.
(10) Isocitrate => cis-Aconitate. Reaction R01900 (SSP1408), as in step 2 of reaction sequence 3.
(11) cis-Aconitate => Citrate. Reaction R01325 (SSP1408), as in step 2 of reaction sequence 3.
(12) Citrate => (3S)-Citryl-CoA. Reaction R01322. No gene is listed for this step.
(13) (3S)-Citryl-CoA => Oxaloacetate + Acetyl-CoA. Reaction R00354. No gene is listed for this step.

## Further reactions
Acetyl-CoA => Malonyl-CoA. ATP + Acetyl-CoA + HCO3- <=> ADP + Orthophosphate + Malonyl-CoA (R00742, EC 6.4.1.2). Catalysed by acetyl-CoA carboxylase, biotin carboxylase subunit: SSP1156, SSP1228; acetyl-CoA carboxylase carboxyl transferase subunit alpha: SSP1067; acetyl-CoA carboxylase carboxyl transferase subunit beta: SSP1066; acetyl-CoA carboxylase biotin carboxyl carrier protein: SSP1155, SSP1227.
(S)-3-Hydroxybutanoyl-CoA <=> Acetoacetyl-CoA. (S)-3-Hydroxybutanoyl-CoA + NAD+ <=> Acetoacetyl-CoA + NADH + H+ (R01975, EC 1.1.1.35). Catalysed by 3-hydroxyacyl-CoA dehydrogenase: SSP2424.
Acetoacetyl-CoA <=> Acetyl-CoA. 2 Acetyl-CoA <=> CoA + Acetoacetyl-CoA (R00238, EC 2.3.1.9). Catalysed by acetyl-CoA C-acetyltransferase: SSP0325, SSP2145.
D-Erythrose 4-phosphate + Glycerone phosphate => Sedoheptulose 1,7-bisphosphate. Sedoheptulose 1,7-bisphosphate <=> Glycerone phosphate + D-Erythrose 4-phosphate (R01829, EC 4.1.2.13). Catalysed by fructose-bisphosphate aldolase, class I: SSP0191; fructose-bisphosphate aldolase, class II: SSP0759.
Hydrogen peroxide => Oxygen. 2 Hydrogen peroxide <=> Oxygen + 2 H2O (R00009, EC 1.11.1.6). Catalysed by catalase: SSP1432.
Glycine => L-Serine. 5,10-Methylenetetrahydrofolate + Glycine + H2O <=> Tetrahydrofolate + L-Serine (R00945, EC 2.1.2.1). Catalysed by glycine hydroxymethyltransferase: SSP0771.
(S)-Malate <=> Pyruvate. (S)-Malate + NAD+ <=> Pyruvate + CO2 + NADH + H+ (R00214, EC 1.1.1.38). Catalysed by malate dehydrogenase (oxaloacetate-decarboxylating): SSP1065.
Acetate => Acetyl-CoA. ATP + Acetate + CoA <=> AMP + Diphosphate + Acetyl-CoA (R00235, EC 6.2.1.1). Catalysed by acetyl-CoA synthetase: SSP1030, SSP2389.
Formate + Tetrahydrofolate => 10-Formyltetrahydrofolate. Tetrahydrofolate + Formate + ATP <=> ADP + Orthophosphate + 10-Formyltetrahydrofolate (R00943, EC 6.3.4.3). Catalysed by formate--tetrahydrofolate ligase: SSP1031, SSP1032.
10-Formyltetrahydrofolate => 5,10-Methenyltetrahydrofolate. 5,10-Methenyltetrahydrofolate + H2O <=> 10-Formyltetrahydrofolate + H+ (R01655, EC 3.5.4.9). Catalysed by methylenetetrahydrofolate dehydrogenase (NADP+) / methenyltetrahydrofolate cyclohydrolase: SSP1727.
5,10-Methenyltetrahydrofolate => 5,10-Methylenetetrahydrofolate. 5,10-Methylenetetrahydrofolate + NADP+ <=> 5,10-Methenyltetrahydrofolate + NADPH (R01220, EC 1.5.1.5). Catalysed by methylenetetrahydrofolate dehydrogenase (NADP+) / methenyltetrahydrofolate cyclohydrolase: SSP1727.
2-Dehydro-3-deoxy-6-phospho-D-gluconate <=> D-Glyceraldehyde 3-phosphate + Pyruvate (R05605, EC 4.1.2.14). Catalysed by 2-dehydro-3-deoxyphosphogluconate aldolase / (4S)-4-hydroxy-2-oxoglutarate aldolase: SSP2183.
Oxaloacetate => Phosphoenolpyruvate. ATP + Oxaloacetate <=> ADP + Phosphoenolpyruvate + CO2 (R00341, EC 4.1.1.49). Catalysed by phosphoenolpyruvate carboxykinase (ATP): SSP0975.
3-Phospho-D-glycerate => 3-Phosphonooxypyruvate. 3-Phospho-D-glycerate + NAD+ <=> 3-Phosphonooxypyruvate + NADH + H+ (R01513, EC 1.1.1.95). Catalysed by D-3-phosphoglycerate dehydrogenase / 2-oxoglutarate reductase: SSP1039.
D-Ribose 5-phosphate <=> 5-Phospho-alpha-D-ribose 1-diphosphate. ATP + D-Ribose 5-phosphate <=> AMP + 5-Phospho-alpha-D-ribose 1-diphosphate (R01049, EC 2.7.6.1). Catalysed by ribose-phosphate pyrophosphokinase: SSP2256.
(Z)-But-2-ene-1,2,3-tricarboxylate <=> (2S,3R)-3-Hydroxybutane-1,2,3-tricarboxylate. (2S,3R)-3-Hydroxybutane-1,2,3-tricarboxylate <=> (Z)-But-2-ene-1,2,3-tricarboxylate + H2O (R04425, EC 4.2.1.99). Catalysed by aconitate hydratase A / 2-methylisocitrate dehydratase: SSP1408.
Pyruvate => Acetyl-CoA. Pyruvate + CoA + NAD+ <=> Acetyl-CoA + CO2 + NADH + H+ (R00209, EC 1.2.1.104). Catalysed by pyruvate dehydrogenase E1 component subunit alpha: SSP1696; pyruvate dehydrogenase E1 component subunit beta: SSP1695; dihydrolipoyl dehydrogenase: SSP1237, SSP1693; pyruvate dehydrogenase E2 component (dihydrolipoyllysine-residue acetyltransferase): SSP1694.
2-Oxoglutarate => Succinyl-CoA. 2-Oxoglutarate + CoA + NAD+ <=> Succinyl-CoA + CO2 + NADH + H+ (R08549, EC 1.2.1.105). Catalysed by 2-oxoglutarate dehydrogenase E1 component: SSP1325; dihydrolipoyl dehydrogenase: SSP1237, SSP1693; 2-oxoglutarate dehydrogenase E2 component (dihydrolipoamide succinyltransferase): SSP1326.
alpha-D-Glucose 6-phosphate <=> beta-D-Fructose 6-phosphate (R02740, EC 5.3.1.9). Catalysed by glucose-6-phosphate isomerase: SSP1813.
L-Serine => Ammonia + Pyruvate. L-Serine <=> Pyruvate + Ammonia (R00220, EC 4.3.1.17, 4.3.1.19). Catalysed by L-serine dehydratase: SSP1544, SSP1545; threonine dehydratase: SSP0817.
Formate => CO2. Formate + NAD+ <=> H+ + CO2 + NADH (R00519, EC 1.17.1.9). Catalysed by formate dehydrogenase: SSP2393; formate dehydrogenase major subunit: SSP0601.
D-Gluconic acid => 6-Phospho-D-gluconate. ATP + D-Gluconic acid <=> ADP + 6-Phospho-D-gluconate (R01737, EC 2.7.1.12). Catalysed by gluconokinase: SSP0411.
Formaldehyde => Formate. S-(Hydroxymethyl)glutathione + NAD+ <=> S-Formylglutathione + NADH + H+ (R06983, EC 1.1.1.284). Catalysed by S-(hydroxymethyl)glutathione dehydrogenase / alcohol dehydrogenase: SSP1623.
Links beta-D-Glucose and D-Glucono-1,5-lactone. beta-D-Glucose + NAD+ <=> D-Glucono-1,5-lactone + NADH + H+ (R01520, EC 1.1.1.47). Catalysed by glucose 1-dehydrogenase: SSP0656.
Links beta-D-Glucose and D-Glucono-1,5-lactone. beta-D-Glucose + NADP+ <=> D-Glucono-1,5-lactone + NADPH + H+ (R01521, EC 1.1.1.47). Catalysed by glucose 1-dehydrogenase: SSP0656.

The pathway described above: Carbon metabolism - Staphylococcus saprophyticus
KEGG pathway ssp01200
Class: Pathway map

Carbon metabolism is the most basic aspect of life. This map presents an overall view of central carbon metabolism, where the number of carbons is shown for each compound denoted by a circle, excluding a cofactor (CoA, CoM, THF, or THMPT) that is replaced by an asterisk. The map contains carbon utilization pathways of glycolysis (map00010), pentose phosphate pathway (map00030), and citrate cycle (map00020), and six known carbon fixation pathways (map00710 and map00720) as well as some pathways of methane metabolism (map00680). The six carbon fixation pathways are: (1) reductive pentose phosphate cycle (Calvin cycle) in plants and cyanobacteria that perform oxygenic photosynthesis, (2) reductive citrate cycle in photosynthetic green sulfur bacteria and some chemolithoautotrophs, (3) 3-hydroxypropionate bi-cycle in photosynthetic green nonsulfur bacteria, two variants of 4-hydroxybutyrate pathways in Crenarchaeota called (4) hydroxypropionate-hydroxybutyrate cycle and (5) dicarboxylate-hydroxybutyrate cycle, and (6) reductive acetyl-CoA pathway in methanogenic bacteria.

## Modules complete in this genome
Cysteine biosynthesis, serine => cysteine (M00021)
Formaldehyde assimilation, ribulose monophosphate pathway (M00345)
Citrate cycle, first carbon oxidation, oxaloacetate => 2-oxoglutarate (M00010)
Citrate cycle, second carbon oxidation, 2-oxoglutarate => oxaloacetate (M00011)
Glycolysis, core module involving three-carbon compounds (M00002)
Pentose phosphate pathway (Pentose phosphate cycle) (M00004)
PRPP biosynthesis, ribose-5P => PRPP (M00005)
Pentose phosphate pathway, oxidative phase, glucose-6P => ribulose-5P (M00006)
Glycolysis (Embden-Meyerhof pathway), glucose => pyruvate (M00001)
Pentose phosphate pathway, non-oxidative phase, fructose-6P => ribose-5P (M00007)
Citrate cycle (TCA cycle, Krebs cycle) (M00009)
Glycine cleavage system (M00621)
Phosphate acetyltransferase-acetate kinase pathway, acetyl-CoA => acetate (M00579)
Pentose phosphate pathway, archaea, fructose-6P => ribose-5P (M00580)
Pyruvate oxidation, pyruvate => acetyl-CoA (M00307)
